AGORA2 Enterococcus faecalis B1290: Tyrosine metabolism
Organism: Enterococcus faecalis B1290
5 reactions and 6 genes.

- L-dopa + H+ => CO2 + Dopamine in the cytosol. 3-Hydroxy-L-Tyrosine Carboxy-Lyase (EC 4.1.1.28), encoded by 1151209.3.2104.peg. MetaNetX MNXR94896.
- NAD+ + Prephenate => 3-(4-hydroxyphenyl)pyruvate + CO2 + NADH in the cytosol. prephenate dehydrogenase (EC 1.3.1.12), encoded by 1151209.3.492_15.peg. MetaNetX MNXR4402.
- 2-Oxoglutarate + L-tyrosine <=> 3-(4-hydroxyphenyl)pyruvate + L-glutamate in the cytosol. Tyrosine Transaminase (EC 2.6.1.1, 2.6.1.5, 2.6.1.57, 2.6.1.9), encoded by 1151209.3.1204_21.peg or 1151209.3.1858_21.peg or 1151209.3.2728_21.peg. KEGG R00734; MetaNetX MNXR105000.
- NADP+ + Prephenate => 3-(4-hydroxyphenyl)pyruvate + CO2 + NADPH in the cytosol. PrephenateNADP+ oxidoreductase(decarboxylating) (EC 1.3.1.13), encoded by QAG_RS06595. MetaNetX MNXR4403.
- H+ + L-tyrosine => CO2 + Tyramine in the cytosol. L-Tyrosine Carboxy-Lyase (EC 4.1.1.25, 4.1.1.28), encoded by 1151209.3.2104.peg. KEGG R00736; MetaNetX MNXR104990.

Genes: 1151209.3.2104.peg, 1151209.3.492_15.peg, QAG_RS06595, 1151209.3.1204_21.peg, 1151209.3.1858_21.peg, 1151209.3.2728_21.peg